One subsystem of Automatically generated from KEGG database (eljungqvist/eciGEL), a genome-scale metabolic model of an organism or community that the file does not name: 13 reactions and 20 genes.

- ATP + Oxaloacetate -> ADP + CO2 + Phosphoenolpyruvate in the cytosol. ATP:oxaloacetate carboxy-lyase (transphosphorylating;phosphoenolpyruvate-forming) (EC 4.1.1.49), encoded by IB49_06130. Included by getKEGGModelForOrganism (using HMMs)
- ATP + Pyruvate <-> ADP + Phosphoenolpyruvate + H+ in the cytosol. ATP:pyruvate 2-O-phosphotransferase (EC 2.7.1.40), encoded by IB49_05580 or IB49_07195. Included by getKEGGModelForOrganism (using HMMs)
- 2-Phospho-D-glycerate <-> H2O + Phosphoenolpyruvate in the cytosol. 2-phospho-D-glycerate hydro-lyase (phosphoenolpyruvate-forming) (EC 4.2.1.11), encoded by IB49_07350. Included by getKEGGModelForOrganism (using HMMs)
- NAD+ + (S)-Lactate <-> NADH + Pyruvate + H+ in the cytosol. (S)-Lactate:NAD+ oxidoreductase (EC 1.1.1.27), encoded by IB49_12995. Included by getKEGGModelForOrganism (using HMMs)
- CoA + Pyruvate + 2 Oxidized ferredoxin -> CO2 + Acetyl-CoA + H+ + 2 Reduced ferredoxin in the cytosol. pyruvate:ferredoxin 2-oxidoreductase (CoA-acetylating) (EC 1.2.7.1, 1.2.7.11), encoded by IB49_16750 or IB49_16755. Included by getKEGGModelForOrganism (using HMMs)
- NAD+ + Ethanol <-> NADH + H+ + Acetaldehyde in the cytosol. ethanol:NAD+ oxidoreductase (EC 1.1.1.1, 1.1.1.71), encoded by IB49_13935 or IB49_13915 or IB49_01765 or IB49_02205. Included by getKEGGModelForOrganism (using HMMs)
- H2O + NADP+ + Acetaldehyde -> NADPH + Acetate + 2 H+ in the cytosol. Acetaldehyde:NADP+ oxidoreductase (EC 1.2.1.4, 1.2.1.5, 1.2.1.-), encoded by IB49_05715 or IB49_13930. Included by getKEGGModelForOrganism (using HMMs)
- D-Glyceraldehyde 3-phosphate <-> Glycerone phosphate in the cytosol. D-glyceraldehyde-3-phosphate aldose-ketose-isomerase (EC 5.3.1.1), encoded by IB49_07360. Included by getKEGGModelForOrganism (using HMMs)
- NAD+ + Orthophosphate + D-Glyceraldehyde 3-phosphate <-> NADH + H+ + 3-Phospho-D-glyceroyl phosphate in the cytosol. D-glyceraldehyde-3-phosphate:NAD+ oxidoreductase (phosphorylating) (EC 1.2.1.12, 1.2.1.59), encoded by IB49_07370. Included by getKEGGModelForOrganism (using HMMs)
- ATP + 3-Phospho-D-glycerate <-> ADP + 3-Phospho-D-glyceroyl phosphate in the cytosol. ATP:3-phospho-D-glycerate 1-phosphotransferase (EC 2.7.2.3), encoded by IB49_07365. Included by getKEGGModelForOrganism (using HMMs)
- 2-Phospho-D-glycerate <-> 3-Phospho-D-glycerate in the cytosol. D-phosphoglycerate 2,3-phosphomutase (EC 5.4.2.11, 5.4.2.12), encoded by IB49_07355 or IB49_17740. Included by getKEGGModelForOrganism (using HMMs)
- alpha-D-Glucose <-> beta-D-Glucose in the cytosol. D-glucose 1-epimerase (EC 5.1.3.3), encoded by IB49_01380. Included by getKEGGModelForOrganism (using HMMs)
- H2O + NAD+ + D-Glyceraldehyde 3-phosphate -> NADH + 2 H+ + 3-Phospho-D-glycerate in the cytosol. D-glyceraldehyde-3-phosphate:NAD+ oxidoreductase (EC 1.2.1.90), encoded by IB49_01455. Included by getKEGGModelForOrganism (using HMMs)

Genes: IB49_05580, IB49_07195, IB49_06130, IB49_07350, IB49_12995, IB49_05715, IB49_13930, IB49_13935, IB49_13915, IB49_01765, IB49_02205, IB49_07360, IB49_07370, IB49_16750, IB49_16755, IB49_07365, IB49_07355, IB49_17740, IB49_01380, IB49_01455

Subsystem: Glycolysis / Gluconeogenesis